A KEGG organism pathway
Organism: Microbacterium sp. PAMC 28756 (Prokaryotes > Bacteria > Actinomycetota > Microbacterium)
Projected from a reference pathway through KEGG orthologs, so not all of it need apply to this organism.

Reactions:
2-Oxo-2,3-dihydrofuran-5-acetate => 3-Oxoadipate. 2-Oxo-2,3-dihydrofuran-5-acetate + H2O <=> 3-Oxoadipate (R02991, EC 3.1.1.24). Catalysed by 3-oxoadipate enol-lactonase: AXH82_06675.
3-Oxoadipyl-CoA => Succinyl-CoA + Acetyl-CoA. Succinyl-CoA + Acetyl-CoA <=> CoA + 3-Oxoadipyl-CoA (R00829, EC 2.3.1.16). Catalysed by acetyl-CoA acyltransferase: AXH82_15325.
3-Oxopimeloyl-CoA => Glutaryl-CoA. 3-Oxopimeloyl-CoA + CoA <=> Glutaryl-CoA + Acetyl-CoA (R05586, EC 2.3.1.16). Catalysed by acetyl-CoA acyltransferase: AXH82_15325.
Glutaryl-CoA => Crotonoyl-CoA. Glutaryl-CoA + Electron-transferring flavoprotein <=> Crotonoyl-CoA + Reduced electron-transferring flavoprotein + CO2 (R02488, EC 1.3.8.6). Catalysed by glutaryl-CoA dehydrogenase: AXH82_10945.
Crotonoyl-CoA => (S)-3-Hydroxybutanoyl-CoA. (S)-3-Hydroxybutanoyl-CoA <=> Crotonoyl-CoA + H2O (R03026, EC 4.2.1.17). Catalysed by enoyl-CoA hydratase: AXH82_04285.
(S)-3-Hydroxybutanoyl-CoA => Acetoacetyl-CoA. (S)-3-Hydroxybutanoyl-CoA + NADP+ <=> Acetoacetyl-CoA + NADPH + H+ (R01976, EC 1.1.1.157). Catalysed by 3-hydroxybutyryl-CoA dehydrogenase: AXH82_11310.
Acetoacetyl-CoA => Acetyl-CoA. 2 Acetyl-CoA <=> CoA + Acetoacetyl-CoA (R00238, EC 2.3.1.16, 2.3.1.9). Catalysed by acetyl-CoA C-acetyltransferase: AXH82_04245, AXH82_13765; acetyl-CoA acyltransferase: AXH82_15325.

Name of this pathway: Benzoate degradation - Microbacterium sp. PAMC 28756
KEGG pathway mip00362
Class: Metabolism > Xenobiotics biodegradation and metabolism
